Tryptophan metabolism in Melissococcus plutonius (strain ATCC 35311 / CIP 104052 / LMG 20360 / NCIMB 702443)
Subsystem of Path2Models BMID000000141082, a genome-scale metabolic model of Melissococcus plutonius (strain ATCC 35311 / CIP 104052 / LMG 20360 / NCIMB 702443). It holds 2 reactions and 1 gene.
The model assigns no subsystems; reactions are grouped by the KEGG pathway of their KEGG reaction, so a group may be only a fragment of its pathway. Arrows are two-way because the pipeline did not curate directions.

1. 3-(indol-3-yl)pyruvate carboxy-lyase [(2-indol-3-yl)acetaldehyde-forming], EC 4.1.1.43, 4.1.1.74
   H(+) + 3-(indol-3-yl)pyruvate <=> CO(2) + indole-3-acetaldehyde  (intracellular)
   Genes: MPTP_1603

2. R04293
   H2O + quinolinate(2-) <=> cis,cis-2-amino-3-(3-oxoprop-1-enyl)but-2-enedioate  (intracellular)